One subsystem of AGORA2 Staphylococcus aureus M1068, a genome-scale metabolic model of Staphylococcus aureus M1068, version 2.01: 23 reactions and 14 genes.

1. Carbamoyl-Phosphate Synthase (Glutamine-Hydrolysing), EC 6.3.5.5
   2 ATP + L-glutamine + H2O + Bicarbonate -> 2 ADP + Carbamoyl phosphate + L-glutamate + 2 H+ + phosphate  (cytosol)
   Genes: 1169263.3.1070_4.peg or 1169263.3.1071_1.peg
   Rhea 18636; KEGG R00575; MetaNetX MNXR96485

2. aspartate carbamoyltransferase, EC 2.1.3.2
   L-aspartate + Carbamoyl phosphate -> N-Carbamoyl-L-aspartate + H+ + phosphate  (cytosol)
   Genes: 1169263.3.1068_5.peg
   Rhea 20016; KEGG R01397; MetaNetX MNXR96080

3. Dihydroorotase, EC 3.5.2.3
   (S)-dihydroorotate + H2O <-> N-Carbamoyl-L-aspartate + H+  (cytosol)
   Genes: 1169263.3.1069_6.peg
   Rhea 24299; KEGG R01993; MetaNetX MNXR97428

4. CTP Synthase (Glutamine), EC 6.3.4.2
   ATP + L-glutamine + H2O + UTP -> ADP + CTP + L-glutamate + 2 H+ + phosphate  (cytosol)
   Genes: 1169263.3.2045_19.peg
   Rhea 26429; KEGG R00573; MetaNetX MNXR96945

5. dihydoorotic acid dehydrogenase (quinone8), EC 1.3.5.2
   (S)-dihydroorotate + Ubiquinone-8 -> Orotate + Ubiquinol-8  (cytosol)
   Genes: 1169263.3.2503_12.peg
   MetaNetX MNXR68704

6. Orotidine-5-phosphate pyrophosphate phosphoribosyltransferase, EC 2.4.2.10
   Orotate + 5-Phospho-alpha-D-ribose 1-diphosphate -> Orotidine 5-phosphate + Diphosphate  (cytosol)
   Genes: 1169263.3.1073_13.peg
   MetaNetX MNXR69599

7. Orotidine-5-Phosphate Decarboxylase, EC 4.1.1.23
   H+ + Orotidine 5-phosphate -> CO2 + UMP  (cytosol)
   Genes: 1169263.3.1072_14.peg
   Rhea 11599; KEGG R00965; MetaNetX MNXR102190

8. dihydroorotic acid (menaquinone-8), EC 1.3.5.2
   (S)-dihydroorotate + Menaquinone 8 -> Menaquinol 8 + Orotate  (cytosol)
   Genes: 1169263.3.2503_12.peg
   MetaNetX MNXR26702

9. Uridine Kinase (ATP:Uridine), EC 2.7.1.213, 2.7.1.48
   ATP + Uridine -> ADP + H+ + UMP  (cytosol)
   Genes: WW1_RS11475
   KEGG R00964; MetaNetX MNXR105162

10. cytidine kinase (dCTP:Cytidine), EC 2.7.1.48
   Cytidine + dCTP -> CMP + dCDP + H+  (cytosol)
   Genes: WW1_RS11475
   MetaNetX MNXR73903

11. cytidine kinase (dUTP:Cytidine), EC 2.7.1.48
   Cytidine + dUTP -> CMP + dUDP + H+  (cytosol)
   Genes: WW1_RS11475
   MetaNetX MNXR73904

12. cytidine kinase (dATP:Cytidine), EC 2.7.1.48
   Cytidine + dATP -> CMP + dADP + H+  (cytosol)
   Genes: WW1_RS11475
   MetaNetX MNXR59265

13. cytidine kinase (dGTP:Cytidine), EC 2.7.1.48
   Cytidine + dGTP -> CMP + dGDP + H+  (cytosol)
   Genes: WW1_RS11475
   MetaNetX MNXR73843

14. cytidine kinase (dTTP:Cytidine), EC 2.7.1.48
   Cytidine + dTTP -> CMP + dTDP + H+  (cytosol)
   Genes: WW1_RS11475
   MetaNetX MNXR73844

15. uridine kinase (GTP:Uridine), EC 2.7.1.48
   GTP + Uridine -> GDP + H+ + UMP  (cytosol)
   Genes: WW1_RS11475
   KEGG R00968; MetaNetX MNXR105163

16. uridine kinase (ITP:Uridine), EC 2.7.1.48
   ITP(3-) + Uridine -> H+ + IDP(3-) + UMP  (cytosol)
   Genes: WW1_RS11475
   KEGG R00970; MetaNetX MNXR105164

17. uridine kinase (UTP:Uridine), EC 2.7.1.48
   Uridine + UTP -> H+ + UDP + UMP  (cytosol)
   Genes: WW1_RS11475
   MetaNetX MNXR73712

18. uridine kinase (dCTP:Uridine), EC 2.7.1.48
   dCTP + Uridine -> dCDP + H+ + UMP  (cytosol)
   Genes: WW1_RS11475
   MetaNetX MNXR73895

19. uridine kinase (dUTP:Uridine), EC 2.7.1.48
   dUTP + Uridine -> dUDP + H+ + UMP  (cytosol)
   Genes: WW1_RS11475
   MetaNetX MNXR73896

20. uridine kinase (dATP:Uridine), EC 2.7.1.48
   dATP + Uridine -> dADP + H+ + UMP  (cytosol)
   Genes: WW1_RS11475
   MetaNetX MNXR59266

21. uridine kinase (dGTP:Uridine), EC 2.7.1.48
   dGTP + Uridine -> dGDP + H+ + UMP  (cytosol)
   Genes: WW1_RS11475
   MetaNetX MNXR73814

22. uridine kinase (dTTP:Uridine), EC 2.7.1.48
   dTTP + Uridine -> dTDP + H+ + UMP  (cytosol)
   Genes: WW1_RS11475
   MetaNetX MNXR73845

23. yUMP synthetase, EC 4.2.1.70
   alpha-D-Ribose 5-phosphate + uracil <-> H2O + Pseudouridine 5-phosphate  (cytosol)
   Genes: (WW1_RS09805 and WW1_RS14830) or (WW1_RS09430 and unknown gene and WW1_RS10895 and WW1_RS12155 and unknown genes
   MetaNetX MNXR70083

Genes: 1169263.3.1068_5.peg, 1169263.3.1070_4.peg, 1169263.3.1071_1.peg, 1169263.3.2045_19.peg, 1169263.3.2503_12.peg, 1169263.3.1069_6.peg, 1169263.3.1072_14.peg, 1169263.3.1073_13.peg, WW1_RS11475, WW1_RS09805, WW1_RS14830, WW1_RS09430, WW1_RS10895, WW1_RS12155

Subsystem: Pyrimidine synthesis